One subsystem of iCN718 strain model 470.775, a genome-scale metabolic model of Acinetobacter baumannii strain 470.775: 11 reactions and 25 genes.

- 3-Hydroxypropionyl-CoA ⇌ H2O + Propenoyl-CoA in the cytosol. 3-Hydroxypropionyl-CoA hydro-lyase (EC 4.2.1.116, 4.2.1.17), encoded by ABAYE0482 or ABAYE0915 or ABAYE2065 or ABAYE2290 or ABAYE2304 or ABAYE2311 or ABAYE2369 or ABAYE2370 or ABAYE2628 or ABAYE2852 or ABAYE3186 or ABAYE3763 or ABAYE3764 or ABAYE3470.
- FAD + Propanoyl-CoA ⇌ FADH2 + Propenoyl-CoA in the cytosol. PPDH, encoded by ABAYE1296 or ABAYE3768.
- (S)-2-Acetolactate + H+ → R Acetoin C4H8O2 + CO2 in the cytosol. Acetolactate decarboxylase (EC 4.1.1.5), encoded by ABAYE1742.
- 2-Oxobutanoate + CoA ⇌ Formate + 2 Propanoyl-CoA in the cytosol. FACT, no gene assigned.
- Phosphate + Propanoyl-CoA ⇌ CoA + Propanoyl phosphate in the cytosol. Phosphate acetyltransferase (EC 2.3.1.222, 2.3.1.8), encoded by ABAYE1138 or ABAYE3283.
- ADP C10H12N5O10P2 + Propanoyl phosphate ⇌ ATP C10H12N5O13P3 + Propionate (n-C3:0) in the cytosol. Propionate kinase (EC 2.7.2.15), encoded by ABAYE3282.
- ATP C10H12N5O13P3 + Propionate (n-C3:0) ⇌ Propionyladenylate + Diphosphate in the cytosol. APAT_1, encoded by ABAYE0179 or ABAYE1413 or ABAYE3766.
- CoA + Propionyladenylate ⇌ AMP C10H12N5O7P + H+ + Propanoyl-CoA in the cytosol. PACPT_1, encoded by ABAYE0179 or ABAYE1413 or ABAYE3766.
- H2O + Oxaloacetate + Propanoyl-CoA → 2-Methylcitrate + CoA + H+ in the cytosol. 2-methylcitrate synthase (EC 2.3.3.5), encoded by ABAYE3792.
- ATP C10H12N5O13P3 + Bicarbonate + Propanoyl-CoA ⇌ ADP C10H12N5O10P2 + H+ + (S)-Methylmalonyl-CoA + Phosphate in the cytosol. Propionyl-CoA carboxylase (EC 6.4.1.3), encoded by ABAYE0480.
- CoA + (S)-Methylmalonate semialdehyde + NAD+ → CO2 + NADH + Propanoyl-CoA in the cytosol. (S)-Methylmalonate semialdehyde:NAD+ oxidoreductase (CoA-propanoylating) (EC 1.2.1.27), encoded by ABAYE1296 or ABAYE3768.

Subsystem: Propanoate metabolism